Methionine and cysteine metabolism in Escherichia coli P0302308 2
Subsystem of AGORA2 Escherichia coli P0302308 2, a genome-scale metabolic model of Escherichia coli P0302308 2, version 2.01. It holds 19 reactions and 20 genes.

- 5 Methyltetrahydropteroyltri L glutamate + S-Adenosyl-L-homocysteine + proton ⇌ S-Adenosyl-L-methionine + Tetrahydropteroyltri L glutamate in the cytosol. Methyltransferase (EC 2.1.1.-), encoded by ECP03023082_RS21305. MetaNetX MNXR29256.
- S-Adenosyl-L-homocysteine + Water ⇌ Adenine + S-Ribosyl-L-homocysteine in the cytosol. S-adenosylhomocysteine nucleosidase reversible (EC 3.2.2.9), encoded by ECP03023082_RS00875 and ECP03023082_RS00875. MetaNetX MNXR579.
- S-Ribosyl-L-homocysteine → 4,5-dihydroxy-2,3-pentanedione + L-homocysteine in the cytosol. S-ribosylhomocysteine cleavage enzyme (EC 4.4.1.21), encoded by ECP03023082_RS14750. MetaNetX MNXR4623.
- L-homocysteine + L-serine → L-cystathionine + Water in the cytosol. Cystathionine Beta-Synthase (EC 4.2.1.22), encoded by 1116154.3.2692_5.peg or 1116154.3.2698_5.peg. Rhea 10115; KEGG R01290; MetaNetX MNXR97019.
- L-cystathionine + Water → L-homocysteine + Ammonium + Pyruvate in the cytosol. cystathionine b-lyase (EC 4.4.1.8), encoded by 1116154.3.3413_18.peg. MetaNetX MNXR93712.
- 5-Methyltetrahydrofolate + L-homocysteine → proton + L-methionine + 5,6,7,8-Tetrahydrofolate in the cytosol. Methionine Synthase (EC 2.1.1.13), encoded by 1116154.3.4434.peg. Rhea 11175; KEGG R00946; MetaNetX MNXR101481.
- ATP + Water + L-methionine → S-Adenosyl-L-methionine + hydrogenphosphate + Diphosphate in the cytosol. Methionine Adenosyltransferase (EC 2.5.1.6), encoded by ECP03023082_RS16305. Rhea 21083; KEGG R00177; MetaNetX MNXR101407.
- L-Methionine Sulfoxide + Reduced thioredoxin ⇌ Water + L-methionine + Oxidized thioredoxin in the cytosol. L-methionine-S-oxide reductase, reversible (EC 1.8.4.13, 1.8.4.14), encoded by ECP03023082_RS23365. MetaNetX MNXR83306.
- O-Acetyl-L-serine + Reduced thioredoxin + thiosulfate(2-) ⇌ Acetate + L-cysteine + proton + Sulfite + Oxidized thioredoxin in the cytosol. cysteine synthase (Thiosulfate) (EC 2.5.1.47), encoded by ECP03023082_RS13460. MetaNetX MNXR82091.
- L-cysteine + Water → Hydrogen sulfide + Ammonium + Pyruvate in the cytosol. Cysteine Desulfhydrase (EC 4.4.1.1), encoded by ECP03023082_RS17000. MetaNetX MNXR82085.
- O-Acetyl-L-serine + Hydrogen sulfide → Acetate + L-cysteine + proton in the cytosol. cysteine synthase (EC 2.5.1.47), encoded by 1116154.3.2692_5.peg or 1116154.3.2698_5.peg. MetaNetX MNXR30965.
- O-Acetyl-L-homoserine + L-cysteine → Acetate + L-cystathionine + proton in the cytosol. O-Acetyl-L-homoserine succinate-lyase (adding cysteine) (EC 2.5.1.48), encoded by 1116154.3.4387.peg. MetaNetX MNXR79604.
- 5 Methyltetrahydropteroyltri L glutamate + L-homocysteine → L-methionine + Tetrahydropteroyltri L glutamate in the cytosol. 5 methyltetrahydropteroyltriglutamate homocysteine S methyltransferase (EC 2.1.1.14), encoded by 1116154.3.4270_18.peg. MetaNetX MNXR7613.
- Acetyl-CoA + L-homoserine ⇌ O-Acetyl-L-homoserine + Coenzyme A in the cytosol. homoserine O-trans-acetylase (EC 2.3.1.31), no gene assigned. MetaNetX MNXR3046.
- L-homoserine + Succinyl-CoA → Coenzyme A + O-Succinyl-L-homoserine in the cytosol. homoserine O-succinyltransferase (EC 2.3.1.46), encoded by 1116154.3.4426.peg. MetaNetX MNXR3051.
- Phosphoadenosine phosphosulfate + Reduced thioredoxin → 2 proton + adenosine 3,5-bismonophosphate(4-) + Sulfite + Oxidized thioredoxin in the cytosol. RE3009C, encoded by ECP03023082_RS15170 and unknown gene. MetaNetX MNXR83571.
- Acetyl-CoA + L-serine → O-Acetyl-L-serine + Coenzyme A in the cytosol. Serine acetyltransferase (EC 2.3.1.30), encoded by 1116154.3.4042_1.peg. MetaNetX MNXR4808.
- 2-keto-4-methylthiobutyrate + L-glutamate → 2-Oxoglutarate + L-methionine in the cytosol. 2-keto-4-methylthiobutyrate transamination (EC 2.6.1.5, 2.6.1.57), encoded by ECP03023082_RS03445. KEGG R07396; MetaNetX MNXR95923.
- L-serine → Ammonium + Pyruvate in the cytosol. L-Serine Ammonia-Lyase Ec:4.3.1.17, encoded by (ECP03023082_RS15435 or ECP03023082_RS17530 or ECP03023082_RS10220) and (ECP03023082_RS10220 or ECP03023082_RS17530 or ECP03023082_RS15435). MetaNetX MNXR84190.

Genes: ECP03023082_RS21305, ECP03023082_RS00875, ECP03023082_RS17000, 1116154.3.2692_5.peg, 1116154.3.2698_5.peg, ECP03023082_RS13460, 1116154.3.3413_18.peg, 1116154.3.4426.peg, ECP03023082_RS16305, 1116154.3.4387.peg, 1116154.3.4434.peg, ECP03023082_RS23365, 1116154.3.4270_18.peg, ECP03023082_RS15170, ECP03023082_RS14750, 1116154.3.4042_1.peg, ECP03023082_RS03445, ECP03023082_RS15435, ECP03023082_RS17530, ECP03023082_RS10220